Pathway: Cationic antimicrobial peptide (CAMP) resistance - Chlamydia trachomatis L2b/Ams4
KEGG pathway ctls01503
Organism: Chlamydia trachomatis L2b/Ams4 (Prokaryotes > Bacteria > Chlamydiota > Chlamydia)
The steps and any description are KEGG's general ones. This genome's genes are matched to them by orthology.
Class: Human Diseases > Drug resistance: antimicrobial

Interactions and regulation (reference wiring, genes placed by orthology)
* Key: -> activation, -| inhibition, => induced expression, =| repressed expression, --- binding, -+- dissociation, ..> indirect effect, -/- lost interaction, ... state change.
* L2BAMS4_00558 [lpxA] -> KDO2-lipid A

Genes
* L2BAMS4_00274: N-acetylmuramoyl-l-alanine amidase I [K01448; EC 3.5.1.28]
* L2BAMS4_00876: serine endoprotease [K04771; EC 3.4.21.107]
* L2BAMS4_00558: UDP-N-acetylglucosamine acyltransferase [K00677; EC 2.3.1.129]
